Xenobiotic tolerance in an organism or community that the file does not name
Subsystem of P1_G9 (Mvgnu/glyclact), a genome-scale metabolic model of an organism or community that the file does not name. It holds 9 reactions and 2 genes.
The model file names no subsystems; reactions are grouped by the subsystem or pathway that their identifiers have in BiGG, VMH, KEGG or MetaCyc, so a group may be only a fragment of its pathway.

reaction | equation | compartment | EC | gene rule | PMID
TNTR1: TNT nitroreductase 4 Hydroxylamino 2 6 dinitrotoluene | H+ + 2 NADPH + 2 4 6 Trinitrotoluene => 4 Hydroxylamino 2 6 dinitrotoluene + H2O + 2 NADP+ | cytosol | - | IAELPNJJ_04646 | -
TNTHAC1: 2 4 6 dinitrotoluene meisenheimer dihydrideTNT derived hydroxylamines condensation | 4 Hydroxylamino 2 6 dinitrotoluene + 2 4 6 trinitrotoluene Meisenheimer dihydride complex => N N bis 3 5 dinitrotolyl amine + H2O + Nitrite | cytosol | - | none (spontaneous) | -
DNTAep: N N bis 3 5 dinitrotolyl  amine extrusion pump | N N bis 3 5 dinitrotolyl amine [cytosol] + H+ [periplasm] => N N bis 3 5 dinitrotolyl amine [extracellular space] + H+ [cytosol] | several | - | IAELPNJJ_02080 | -
TNTR2: TNT nitroreductase 2 Hydroxylamino 4 6 dinitrotoluene | H+ + 2 NADPH + 2 4 6 Trinitrotoluene => 2 Hydroxylamino 4 6 dinitrotoluene + H2O + 2 NADP+ | cytosol | - | IAELPNJJ_04646 | -
TNTHAC2: 2 4 6 dinitrotoluene meisenheimer dihydrideTNT derived hydroxylamines condensation | 2 Hydroxylamino 4 6 dinitrotoluene + 2 4 6 trinitrotoluene Meisenheimer dihydride complex => N 2 methyl 3 5 dinitrophenyl 4 methyl 3 5 dinitroaniline + H2O + Nitrite | cytosol | - | none (spontaneous) | -
MDNTHAep: N  2 methyl 3 5 dinitrophenyl  4 methyl 3 5 dinitroaniline extrusion pump | N 2 methyl 3 5 dinitrophenyl 4 methyl 3 5 dinitroaniline [cytosol] + H+ [periplasm] => N 2 methyl 3 5 dinitrophenyl 4 methyl 3 5 dinitroaniline [extracellular space] + H+ [cytosol] | several | - | IAELPNJJ_02080 | -
TNTR3: TNT nitroreductase Meisenheimer monohydride complex forming | H+ + NADPH + 2 2 4 6 Trinitrotoluene => NADP+ + 2 2 4 6 Trinitrotoluene Meisenheimer monohydride complex | cytosol | - | - | -
TNTR4: TNT nitroreductase Meisenheimer dihydride complex forming | H+ + NADPH + 2 2 4 6 Trinitrotoluene Meisenheimer monohydride complex => NADP+ + 2 2 4 6 trinitrotoluene Meisenheimer dihydride complex | cytosol | - | - | -
TNTep: 2 4 6 trinitrotoluene extrusion pump | H+ [periplasm] + 2 4 6 Trinitrotoluene [cytosol] => H+ [cytosol] + 2 4 6 Trinitrotoluene [extracellular space] | several | - | IAELPNJJ_02080 | -

Genes: IAELPNJJ_02080, IAELPNJJ_04646